A KEGG organism pathway
Organism: Xanthomonas citri pv. citri MN11 (Prokaryotes > Bacteria > other Gammaproteobacteria > Xanthomonas)
The steps and any description are KEGG's general ones. This genome's genes are matched to them by orthology.

Reactions:
Penicillin => 6-Aminopenicillanate. Penicillin + H2O <=> Carboxylate + 6-Aminopenicillanate (R02170, EC 3.5.1.11). Catalysed by penicillin G amidase: J163_00147, J163_01580.
Penicillin => Penicilloic acid. Penicillin + H2O <=> Penicilloic acid (R06363, EC 3.5.2.6). Catalysed by beta-lactamase class A: J163_03319.

This pathway is Penicillin and cephalosporin biosynthesis - Xanthomonas citri pv. citri MN11.
KEGG pathway xcr00311
Class: Metabolism > Biosynthesis of other secondary metabolites
